One subsystem of filtered-Reactions.tbl (DriesClose/Validation-PaRMMoSaHN), a genome-scale metabolic model of an organism or community that the file does not name: 5 reactions and 2 genes.

reaction | equation | compartment | EC | gene rule | PMID
ATP:choline phosphotransferase | ATP + Choline => H+ + ADP + Phosphocholine | cytosol | 2.7.1.32 | KDHFCO_09380 | -
CDP-choline:1,2-diacyl-sn-glycerol cholinephosphotransferase | CDPcholine + 1,2-Diacyl-sn-glycerol => H+ + CMP + Lecithin | cytosol | 2.7.8.2, 2.7.8.16 | KDHFCO_10255 | -
CDP-choline:1-alkyl-2-acetylglycerol cholinephosphotransferase | CDPcholine + 1-Alkyl-2-acetyl-sn-glycerol <=> H+ + CMP + 2-Acetyl-1-alkyl-sn-glycero-3-phosphocholine | cytosol | 2.7.8.2, 2.7.8.16 | KDHFCO_10255 | -
CMP-N-trimethyl-2-aminoethylphosphonate:1,2-diacylglycerol cholinephosphotransferase | 1,2-Diacyl-sn-glycerol + CMP-2-trimethylaminoethylphosphonate <=> H+ + CMP + Diacylglyceryl-2-trimethylaminoethylphosphonate | cytosol | 2.7.8.2, 2.7.8.16 | KDHFCO_10255 | -
rxn07266 | CDPcholine + 1-Alkyl-2-acylglycerol <=> H+ + CMP + 1-Radyl-2-acyl-sn-glycero-3-phosphocholine | cytosol | 2.7.8.2, 2.7.8.16 | KDHFCO_10255 | -

Genes: KDHFCO_09380, KDHFCO_10255

Subsystem: phosphatidylcholine biosynthesis I